A KEGG organism pathway
Organism: Prochlorococcus marinus NATL2A (Prokaryotes > Bacteria > Cyanobacteriota > Prochlorococcus) (part 2 of 2)
The steps and any description are KEGG's general ones. This genome's genes are matched to them by orthology.

Further reactions
- 4-Hydroxy-3-polyprenylbenzoate <=> 2-Polyprenylphenol. 2-Polyprenylphenol + CO2 <=> 4-Hydroxy-3-polyprenylbenzoate (R04985, EC 4.1.1.98). Catalysed by 4-hydroxy-3-polyprenylbenzoate decarboxylase: PMN2A_0050; flavin prenyltransferase: PMN2A_0361.
- 2-Polyprenyl-6-methoxyphenol <=> 2-Methoxy-6-all-trans-polyprenyl-1,4-benzoquinol. 2-Polyprenyl-6-methoxyphenol + Oxygen <=> 2-Methoxy-6-all-trans-polyprenyl-1,4-benzoquinol + H2O (R12658, EC 1.14.13.-). Catalysed by 2-octaprenyl-6-methoxyphenol hydroxylase: PMN2A_0377.
- D-Mannose 1-phosphate <=> GDP-mannose. GTP + D-Mannose 1-phosphate <=> Diphosphate + GDP-mannose (R00885, EC 2.7.7.13). Catalysed by mannose-1-phosphate guanylyltransferase: PMN2A_1518.
- Uroporphyrinogen III <=> Precorrin 2. 2 S-Adenosyl-L-methionine + Uroporphyrinogen III <=> 2 S-Adenosyl-L-homocysteine + Precorrin 2 (R03194, EC 2.1.1.107). Catalysed by uroporphyrin-III C-methyltransferase: PMN2A_1296.
- Anthraniloyl-CoA <=> 2-Methylquinolin-4-ol. Anthraniloyl-CoA + 2 Malonyl-CoA <=> 2-Methylquinolin-4-ol + 3 CO2 + 3 CoA (R12049, EC 2.3.1.-). Catalysed by acyl carrier protein: PMN2A_1185.
- Indoleglycerol phosphate <=> Indole. Indoleglycerol phosphate <=> Indole + D-Glyceraldehyde 3-phosphate (R02340, EC 4.2.1.20). Catalysed by tryptophan synthase alpha chain: PMN2A_0008; tryptophan synthase beta chain: PMN2A_1531.
- L-Methionine <=> S-Adenosyl-L-methionine. Orthophosphate + Diphosphate + S-Adenosyl-L-methionine <=> ATP + L-Methionine + H2O (R00177, EC 2.5.1.6). Catalysed by S-adenosylmethionine synthetase: PMN2A_1687.
- Acetyl-CoA + Oxaloacetate <=> Citrate. Citrate + CoA <=> Acetyl-CoA + H2O + Oxaloacetate (R00351, EC 2.3.3.1). Catalysed by citrate synthase: PMN2A_1528.
- Citrate <=> cis-Aconitate. Citrate <=> cis-Aconitate + H2O (R01325, EC 4.2.1.3). Catalysed by aconitate hydratase 2 / 2-methylisocitrate dehydratase: PMN2A_1308.
- cis-Aconitate <=> Isocitrate. Isocitrate <=> cis-Aconitate + H2O (R01900, EC 4.2.1.3). Catalysed by aconitate hydratase 2 / 2-methylisocitrate dehydratase: PMN2A_1308.
- delta-Carotene <=> alpha-Carotene (R06962, EC 5.5.1.19). Catalysed by lycopene beta-cyclase: PMN2A_0073, PMN2A_0688.
- L-Arogenate <=> L-Tyrosine. L-Arogenate + NADP+ <=> L-Tyrosine + CO2 + NADPH + H+ (R00733, EC 1.3.1.78). Catalysed by arogenate dehydrogenase (NADP+): PMN2A_1136.
- L-Arogenate <=> L-Phenylalanine. L-Arogenate <=> L-Phenylalanine + H2O + CO2 (R00691, EC 4.2.1.51). Catalysed by prephenate dehydratase: PMN2A_1070.
- 2-Methyl-6-solanyl-1,4-benzoquinol <=> Plastoquinol-9. S-Adenosyl-L-methionine + 2-Methyl-6-solanyl-1,4-benzoquinol <=> S-Adenosyl-L-homocysteine + Plastoquinol-9 (R10709, EC 2.1.1.295). Catalysed by MPBQ/MSBQ methyltransferase: PMN2A_1071.
- trans,trans-Farnesyl diphosphate <=> di-trans,poly-cis-Undecaprenyl diphosphate. trans,trans-Farnesyl diphosphate + 8 Isopentenyl diphosphate <=> di-trans,poly-cis-Undecaprenyl diphosphate + 8 Diphosphate (R06447, EC 2.5.1.31). Catalysed by undecaprenyl diphosphate synthase: PMN2A_0656.
- Acyl-carrier protein + Malonyl-CoA <=> Malonyl-[acyl-carrier protein]. Malonyl-CoA + Acyl-carrier protein <=> CoA + Malonyl-[acyl-carrier protein] (R01626, EC 2.3.1.39). Catalysed by [acyl-carrier-protein] S-malonyltransferase: PMN2A_1503.
- Acetyl-CoA <=> Malonyl-CoA. ATP + Acetyl-CoA + HCO3- <=> ADP + Orthophosphate + Malonyl-CoA (R00742, EC 6.4.1.2). Catalysed by acetyl-CoA carboxylase, biotin carboxylase subunit: PMN2A_1423; acetyl-CoA carboxylase carboxyl transferase subunit alpha: PMN2A_1865; acetyl-CoA carboxylase carboxyl transferase subunit beta: PMN2A_0191; acetyl-CoA carboxylase biotin carboxyl carrier protein: PMN2A_1354.
- Acetaldehyde <=> Acetate. Acetaldehyde + NAD+ + H2O <=> Acetate + NADH + H+ (R00710, EC 1.2.1.3). Catalysed by aldehyde dehydrogenase (NAD+): PMN2A_1709.
- Acetate <=> Acetyl-CoA. ATP + Acetate + CoA <=> AMP + Diphosphate + Acetyl-CoA (R00235, EC 6.2.1.1). Catalysed by acetyl-CoA synthetase: PMN2A_0057.
- cis-beta-D-Glucosyl-2-hydroxycinnamate <=> cis-2-Hydroxycinnamate. cis-beta-D-Glucosyl-2-hydroxycinnamate + H2O <=> cis-2-Hydroxycinnamate + D-Glucose (R04998, EC 3.2.1.21). Catalysed by beta-glucosidase: PMN2A_1481.
- Malonyl-CoA <=> Dodecanoyl-[acyl-carrier protein]. Malonyl-CoA + Acetyl-CoA <=> Dodecanoyl-[acyl-carrier protein] (R11671). Catalysed by 3-oxoacyl-[acyl-carrier protein] reductase: PMN2A_1785; enoyl-[acyl-carrier protein] reductase I: PMN2A_1648; [acyl-carrier-protein] S-malonyltransferase: PMN2A_1503.
- L-Aspartate <=> Oxaloacetate. L-Aspartate + 2-Oxoglutarate <=> Oxaloacetate + L-Glutamate (R00355, EC 2.6.1.1). Catalysed by aspartate aminotransferase: PMN2A_0106.
- Pyruvate <=> Phosphoenolpyruvate. ATP + Pyruvate <=> ADP + Phosphoenolpyruvate (R00200, EC 2.7.1.40). Catalysed by pyruvate kinase: PMN2A_0295.
- Pyruvate <=> Acetyl-CoA. Pyruvate + CoA + NAD+ <=> Acetyl-CoA + CO2 + NADH + H+ (R00209, EC 1.2.1.104). Catalysed by pyruvate dehydrogenase E1 component subunit alpha: PMN2A_0855; pyruvate dehydrogenase E1 component subunit beta: PMN2A_0281; dihydrolipoyl dehydrogenase: PMN2A_0864; pyruvate dehydrogenase E2 component (dihydrolipoyllysine-residue acetyltransferase): PMN2A_1739.
- 4-Coumarate <=> 4-Hydroxystyrene. 4-Coumarate <=> 4-Hydroxystyrene + CO2 (R02952, EC 4.1.1.102). Catalysed by flavin prenyltransferase: PMN2A_0361.
- L-Tyrosine <=> 3-(4-Hydroxyphenyl)pyruvate. L-Tyrosine + 2-Oxoglutarate <=> 3-(4-Hydroxyphenyl)pyruvate + L-Glutamate (R00734, EC 2.6.1.1, 2.6.1.9). Catalysed by aspartate aminotransferase: PMN2A_0106; histidinol-phosphate aminotransferase: PMN2A_1553.
- Geranylgeranyl diphosphate <=> Phytyl diphosphate. Geranylgeranyl diphosphate + 3 H+ + 3 NADPH <=> Phytyl diphosphate + 3 NADP+ (R02063, EC 1.3.1.83). Catalysed by geranylgeranyl diphosphate/geranylgeranyl-bacteriochlorophyllide a reductase: PMN2A_0164.
- Geranylgeranyl diphosphate <=> all-trans-Nonaprenyl diphosphate. Geranylgeranyl diphosphate + 5 Isopentenyl diphosphate <=> all-trans-Nonaprenyl diphosphate + 5 Diphosphate (R09251, EC 2.5.1.85). Catalysed by all-trans-nonaprenyl-diphosphate synthase: PMN2A_0055.
- all-trans-Neurosporene <=> beta-Zeacarotene (R04801, EC 5.5.1.19). Catalysed by lycopene beta-cyclase: PMN2A_0073, PMN2A_0688.
- Dimethylallyl diphosphate <=> tRNA containing 6-isopentenyladenosine. Dimethylallyl diphosphate + tRNA adenine <=> Diphosphate + tRNA containing 6-isopentenyladenosine (R01122, EC 2.5.1.75). Catalysed by tRNA dimethylallyltransferase: PMN2A_1214.
- Dimethylallyl diphosphate <=> 1-Hydroxy-2-methyl-2-butenyl 4-diphosphate. Dimethylallyl diphosphate + 2 Oxidized ferredoxin + H2O <=> 1-Hydroxy-2-methyl-2-butenyl 4-diphosphate + 2 Reduced ferredoxin + 2 H+ (R08210, EC 1.17.7.4). Catalysed by 4-hydroxy-3-methylbut-2-en-1-yl diphosphate reductase: PMN2A_1630.
- 2-Oxoglutarate <=> Succinyl-CoA. 2-Oxoglutarate + CoA + NAD+ <=> Succinyl-CoA + CO2 + NADH + H+ (R08549, EC 1.2.1.105). Catalysed by dihydrolipoyl dehydrogenase: PMN2A_0864.
- L-Glutamate <=> L-Glutamyl 5-phosphate. ATP + L-Glutamate <=> ADP + L-Glutamyl 5-phosphate (R00239, EC 2.7.2.11). Catalysed by glutamate 5-kinase: PMN2A_0196.
- L-Glutamate <=> N-Acetyl-L-glutamate. Acetyl-CoA + L-Glutamate <=> CoA + N-Acetyl-L-glutamate (R00259, EC 2.3.1.1). Catalysed by glutamate N-acetyltransferase / amino-acid N-acetyltransferase: PMN2A_1383.
- N-Acetyl-L-glutamate <=> N-Acetyl-L-glutamate 5-phosphate. ATP + N-Acetyl-L-glutamate <=> ADP + N-Acetyl-L-glutamate 5-phosphate (R02649, EC 2.7.2.8). Catalysed by acetylglutamate kinase: PMN2A_1832.
- Uroporphyrinogen I <=> Coproporphyrinogen I. Uroporphyrinogen I <=> Coproporphyrinogen I + 4 CO2 (R04972, EC 4.1.1.37). Catalysed by uroporphyrinogen decarboxylase: PMN2A_0019.
- Protoporphyrin <=> Magnesium protoporphyrin. ATP + Protoporphyrin + Magnesium cation + H2O <=> ADP + Orthophosphate + Magnesium protoporphyrin + 2 H+ (R03877, EC 6.6.1.1). Catalysed by magnesium chelatase subunit H: PMN2A_0380; magnesium chelatase subunit D: PMN2A_1654; magnesium chelatase subunit I: PMN2A_0698.
- Magnesium protoporphyrin <=> Magnesium protoporphyrin monomethyl ester. S-Adenosyl-L-methionine + Magnesium protoporphyrin <=> S-Adenosyl-L-homocysteine + Magnesium protoporphyrin monomethyl ester (R04237, EC 2.1.1.11). Catalysed by magnesium-protoporphyrin O-methyltransferase: PMN2A_1536.
- Magnesium protoporphyrin monomethyl ester <=> 13(1)-Hydroxy-magnesium-protoporphyrin IX 13-monomethyl ester. Magnesium protoporphyrin monomethyl ester + NADPH + H+ + Oxygen <=> 13(1)-Hydroxy-magnesium-protoporphyrin IX 13-monomethyl ester + NADP+ + H2O (R06265, EC 1.14.13.81). Catalysed by magnesium-protoporphyrin IX monomethyl ester (oxidative) cyclase: PMN2A_0227.
- 13(1)-Hydroxy-magnesium-protoporphyrin IX 13-monomethyl ester <=> 13(1)-Oxo-magnesium-protoporphyrin IX 13-monomethyl ester. 13(1)-Hydroxy-magnesium-protoporphyrin IX 13-monomethyl ester + NADPH + H+ + Oxygen <=> 13(1)-Oxo-magnesium-protoporphyrin IX 13-monomethyl ester + NADP+ + 2 H2O (R06266, EC 1.14.13.81). Catalysed by magnesium-protoporphyrin IX monomethyl ester (oxidative) cyclase: PMN2A_0227.
- 13(1)-Oxo-magnesium-protoporphyrin IX 13-monomethyl ester <=> Divinylprotochlorophyllide. 13(1)-Oxo-magnesium-protoporphyrin IX 13-monomethyl ester + NADPH + H+ + Oxygen <=> Divinylprotochlorophyllide + NADP+ + 2 H2O (R06267, EC 1.14.13.81). Catalysed by magnesium-protoporphyrin IX monomethyl ester (oxidative) cyclase: PMN2A_0227.
- Biliverdin <=> (3Z)-Phycocyanobilin. Biliverdin + 4 Reduced ferredoxin <=> (3Z)-Phycocyanobilin + 4 Oxidized ferredoxin (R05817, EC 1.3.7.5). Catalysed by phycocyanobilin:ferredoxin oxidoreductase: PMN2A_0151.
- Biliverdin <=> 15,16-Dihydrobiliverdin. Biliverdin + Reduced ferredoxin <=> 15,16-Dihydrobiliverdin + Oxidized ferredoxin (R05818, EC 1.3.7.2). Catalysed by 15,16-dihydrobiliverdin:ferredoxin oxidoreductase: PMN2A_1168.
- 15,16-Dihydrobiliverdin <=> (3Z)-Phycoerythrobilin. 15,16-Dihydrobiliverdin + Reduced ferredoxin <=> (3Z)-Phycoerythrobilin + Oxidized ferredoxin (R05819, EC 1.3.7.3). Catalysed by phycoerythrobilin:ferredoxin oxidoreductase: PMN2A_1167.
- Heme <=> Heme O. Heme + H2O + trans,trans-Farnesyl diphosphate <=> Heme O + Diphosphate (R07411, EC 2.5.1.141). Catalysed by heme o synthase: PMN2A_1779.
- Heme O <=> Heme A. Heme O + H2O + 2 Acceptor <=> Heme A + 2 Reduced acceptor (R07412, EC 1.17.99.9). Catalysed by heme a synthase: PMN2A_1778.
- Heme <=> Biliverdin. Heme + 6 Reduced ferredoxin + 3 Oxygen + 6 H+ <=> Biliverdin + Fe2+ + CO + 6 Oxidized ferredoxin + 3 H2O (R11579, EC 1.14.15.20). Catalysed by heme oxygenase (biliverdin-producing, ferredoxin): PMN2A_1169.
- 3-Phospho-D-glycerate <=> 3-Phospho-D-glyceroyl phosphate. ATP + 3-Phospho-D-glycerate <=> ADP + 3-Phospho-D-glyceroyl phosphate (R01512, EC 2.7.2.3). Catalysed by phosphoglycerate kinase: PMN2A_1562.
- 3-Phospho-D-glycerate <=> 3-Phosphonooxypyruvate. 3-Phospho-D-glycerate + NAD+ <=> 3-Phosphonooxypyruvate + NADH + H+ (R01513, EC 1.1.1.95). Catalysed by D-3-phosphoglycerate dehydrogenase / 2-oxoglutarate reductase: PMN2A_0926.
- L-Serine <=> Pyruvate. L-Serine <=> Pyruvate + Ammonia (R00220, EC 4.3.1.19). Catalysed by threonine dehydratase: PMN2A_0299.
- L-Homocysteine <=> L-Methionine. 5-Methyltetrahydrofolate + L-Homocysteine <=> Tetrahydrofolate + L-Methionine (R00946, EC 2.1.1.13). Catalysed by 5-methyltetrahydrofolate--homocysteine methyltransferase: PMN2A_0333.
- 2-(2'-Methylthio)ethylmalic acid <=> 3-(2'-Methylthio)ethylmalic acid (R08620, EC 4.2.1.170). Catalysed by 3-isopropylmalate/(R)-2-methylmalate dehydratase large subunit: PMN2A_1622.
- 2-Oxo-5-methylthiopentanoic acid <=> Homomethionine. 2-Oxo-5-methylthiopentanoic acid + L-Amino acid <=> Homomethionine + 2-Oxo acid (R08622, EC 2.6.1.-). Catalysed by branched-chain amino acid aminotransferase: PMN2A_0332, PMN2A_1295.
- 2-Phospho-D-glycerate <=> Phosphoenolpyruvate. 2-Phospho-D-glycerate <=> Phosphoenolpyruvate + H2O (R00658, EC 4.2.1.11). Catalysed by enolase 1/2/3: PMN2A_1575.
- 2-Phospho-D-glycerate <=> 3-Phospho-D-glycerate (R01518, EC 5.4.2.12). Catalysed by 2,3-bisphosphoglycerate-independent phosphoglycerate mutase: PMN2A_0966.
- Ammonia <=> L-Glutamine. L-Glutamine + H2O <=> L-Glutamate + Ammonia (R00256, EC 3.5.1.2, 6.3.5.5). Catalysed by carbamoyl-phosphate synthase large subunit: PMN2A_0226; carbamoyl-phosphate synthase small subunit: PMN2A_0259; phosphoribosylformylglycinamidine synthase subunit PurQ / glutaminase: PMN2A_0187.
- L-Proline <=> (S)-1-Pyrroline-5-carboxylate. L-Proline + NAD+ <=> (S)-1-Pyrroline-5-carboxylate + NADH + H+ (R01248, EC 1.5.1.2). Catalysed by pyrroline-5-carboxylate reductase: PMN2A_1731.
- L-Proline <=> (S)-1-Pyrroline-5-carboxylate. L-Proline + NADP+ <=> (S)-1-Pyrroline-5-carboxylate + NADPH + H+ (R01251, EC 1.5.1.2). Catalysed by pyrroline-5-carboxylate reductase: PMN2A_1731.
- Links D-Glyceraldehyde and D-Glycerate. D-Glyceraldehyde + NAD+ + H2O <=> D-Glycerate + NADH + H+ (R01752, EC 1.2.1.3). Catalysed by aldehyde dehydrogenase (NAD+): PMN2A_1709.
- Links Triacylglycerol and 1,2-Diacyl-sn-glycerol. Triacylglycerol + H2O <=> 1,2-Diacyl-sn-glycerol + Fatty acid (R02250, EC 3.1.1.3). Catalysed by triacylglycerol lipase: PMN2A_0028.
- Phosphatidate <=> CDP-diacylglycerol. CTP + Phosphatidate <=> Diphosphate + CDP-diacylglycerol (R01799, EC 2.7.7.41). Catalysed by phosphatidate cytidylyltransferase: PMN2A_0664.
- Phosphatidate <=> 1-Acyl-sn-glycerol 3-phosphate. Phosphatidate + CoA <=> 1-Acyl-sn-glycerol 3-phosphate + Acyl-CoA (R02241, EC 2.3.1.51). Catalysed by 1-acyl-sn-glycerol-3-phosphate acyltransferase: PMN2A_1504.
- 1,2-Diacyl-sn-glycerol <=> Phosphatidate. ATP + 1,2-Diacyl-sn-glycerol <=> ADP + Phosphatidate (R02240, EC 2.7.1.107). Catalysed by diacylglycerol kinase (ATP): PMN2A_1551.
- ADP <=> ATP. ATP + NDP <=> ADP + Nucleoside triphosphate (R00331, EC 2.7.4.6). Catalysed by nucleoside-diphosphate kinase: PMN2A_1379.
- L-Glutamate 5-semialdehyde <=> L-Glutamyl 5-phosphate. L-Glutamate 5-semialdehyde + Orthophosphate + NADP+ <=> L-Glutamyl 5-phosphate + NADPH + H+ (R03313, EC 1.2.1.41). Catalysed by glutamate-5-semialdehyde dehydrogenase: PMN2A_0026.
- N-Acetyl-L-glutamate 5-semialdehyde <=> N-Acetyl-L-glutamate 5-phosphate. N-Acetyl-L-glutamate 5-semialdehyde + Orthophosphate + NADP+ <=> N-Acetyl-L-glutamate 5-phosphate + NADPH + H+ (R03443, EC 1.2.1.38). Catalysed by N-acetyl-gamma-glutamyl-phosphate reductase: PMN2A_0318.
- S-Adenosylmethioninamine + Putrescine <=> Spermidine. S-Adenosylmethioninamine + Putrescine <=> 5'-Methylthioadenosine + Spermidine (R01920, EC 2.5.1.16). Catalysed by spermidine synthase: PMN2A_1286.
- sn-Glycerol 3-phosphate <=> 1-Acyl-sn-glycerol 3-phosphate. Acyl phosphate + sn-Glycerol 3-phosphate <=> 1-Acyl-sn-glycerol 3-phosphate + Orthophosphate (R12241, EC 2.3.1.275). Catalysed by acyl phosphate:glycerol-3-phosphate acyltransferase: PMN2A_0898.
- D-Ribulose 5-phosphate <=> D-Xylulose 5-phosphate (R01529, EC 5.1.3.1). Catalysed by ribulose-phosphate 3-epimerase: PMN2A_0172.
- 2-Polyprenyl-6-methoxyphenol <=> 2-Polyprenyl-6-methoxy-1,4-benzoquinone. 2-Polyprenyl-6-methoxyphenol + Oxygen <=> 2-Polyprenyl-6-methoxy-1,4-benzoquinone + H2O (R08773, EC 1.14.13.-). Catalysed by 2-octaprenyl-6-methoxyphenol hydroxylase: PMN2A_0377.
- D-Fructose 1,6-bisphosphate <=> Glycerone phosphate + D-Glyceraldehyde 3-phosphate (R01068, EC 4.1.2.13). Catalysed by fructose-bisphosphate aldolase, class I: PMN2A_0188.
- D-Glyceraldehyde 3-phosphate <=> Glycerone phosphate (R01015, EC 5.3.1.1). Catalysed by triosephosphate isomerase (TIM): PMN2A_0382.
- D-Glyceraldehyde 3-phosphate <=> 3-Phospho-D-glyceroyl phosphate. D-Glyceraldehyde 3-phosphate + Orthophosphate + NAD+ <=> 3-Phospho-D-glyceroyl phosphate + NADH + H+ (R01061, EC 1.2.1.59). Catalysed by glyceraldehyde-3-phosphate dehydrogenase (NAD(P)+) (phosphorylating): PMN2A_1350.
- D-Glyceraldehyde 3-phosphate <=> 3-Phospho-D-glyceroyl phosphate. D-Glyceraldehyde 3-phosphate + Orthophosphate + NADP+ <=> 3-Phospho-D-glyceroyl phosphate + NADPH + H+ (R01063, EC 1.2.1.59). Catalysed by glyceraldehyde-3-phosphate dehydrogenase (NAD(P)+) (phosphorylating): PMN2A_1350.
- D-Glyceraldehyde 3-phosphate + D-Fructose 6-phosphate <=> D-Erythrose 4-phosphate + D-Xylulose 5-phosphate. D-Fructose 6-phosphate + D-Glyceraldehyde 3-phosphate <=> D-Erythrose 4-phosphate + D-Xylulose 5-phosphate (R01067, EC 2.2.1.1). Catalysed by transketolase: PMN2A_1187.
- D-Glyceraldehyde 3-phosphate + Sedoheptulose 7-phosphate <=> D-Xylulose 5-phosphate + D-Ribose 5-phosphate. Sedoheptulose 7-phosphate + D-Glyceraldehyde 3-phosphate <=> D-Ribose 5-phosphate + D-Xylulose 5-phosphate (R01641, EC 2.2.1.1). Catalysed by transketolase: PMN2A_1187.
- D-Ribose 5-phosphate <=> 5-Phospho-alpha-D-ribose 1-diphosphate. ATP + D-Ribose 5-phosphate <=> AMP + 5-Phospho-alpha-D-ribose 1-diphosphate (R01049, EC 2.7.6.1). Catalysed by ribose-phosphate pyrophosphokinase: PMN2A_0670.
- D-Ribose 5-phosphate <=> D-Ribulose 5-phosphate (R01056, EC 5.3.1.6). Catalysed by ribose 5-phosphate isomerase A: PMN2A_1020.
- D-Glyceraldehyde 3-phosphate + Sedoheptulose 7-phosphate <=> D-Erythrose 4-phosphate + D-Fructose 6-phosphate. Sedoheptulose 7-phosphate + D-Glyceraldehyde 3-phosphate <=> D-Erythrose 4-phosphate + D-Fructose 6-phosphate (R08575, EC 2.2.1.2). Catalysed by transaldolase: PMN2A_1851.
- D-Fructose 6-phosphate <=> D-Fructose 1,6-bisphosphate. D-Fructose 1,6-bisphosphate + H2O <=> D-Fructose 6-phosphate + Orthophosphate (R00762, EC 3.1.3.11). Catalysed by fructose-1,6-bisphosphatase II / sedoheptulose-1,7-bisphosphatase: PMN2A_0173.
- 2-Oxoadipate <=> Glutaryl-CoA. 2-Oxoadipate + CoA + NAD+ <=> Glutaryl-CoA + CO2 + NADH + H+ (R01933, EC 1.2.1.-). Catalysed by dihydrolipoyl dehydrogenase: PMN2A_0864.
- Indole <=> L-Tryptophan. L-Serine + Indole <=> L-Tryptophan + H2O (R00674, EC 4.2.1.20). Catalysed by tryptophan synthase alpha chain: PMN2A_0008; tryptophan synthase beta chain: PMN2A_1531.
- S-Adenosyl-L-methionine <=> S-Adenosylmethioninamine. S-Adenosyl-L-methionine + H+ <=> S-Adenosylmethioninamine + CO2 (R00178, EC 4.1.1.50). Catalysed by S-adenosylmethionine decarboxylase: PMN2A_1144.
- L-Arginine <=> Agmatine. L-Arginine <=> Agmatine + CO2 (R00566, EC 4.1.1.19). Catalysed by arginine decarboxylase: PMN2A_1378.
- Agmatine <=> Putrescine. Agmatine + H2O <=> Putrescine + Urea (R01157, EC 3.5.3.11). Catalysed by agmatinase: PMN2A_1287.
- Isocitrate <=> Oxalosuccinate. Isocitrate + NADP+ <=> Oxalosuccinate + NADPH + H+ (R01899, EC 1.1.1.42). Catalysed by isocitrate dehydrogenase: PMN2A_1170.
- Oxalosuccinate <=> 2-Oxoglutarate. Oxalosuccinate <=> 2-Oxoglutarate + CO2 (R00268, EC 1.1.1.42). Catalysed by isocitrate dehydrogenase: PMN2A_1170.
- (S)-Malate <=> Oxaloacetate. (S)-Malate + Quinone <=> Oxaloacetate + Hydroquinone (R00361, EC 1.1.5.4). Catalysed by malate dehydrogenase (quinone): PMN2A_1753.
- (S)-Malate <=> Fumarate. (S)-Malate <=> Fumarate + H2O (R01082, EC 4.2.1.2). Catalysed by fumarate hydratase, class II: PMN2A_0997.
- D-Glucose 1-phosphate <=> alpha-D-Glucose 6-phosphate (R00959, EC 5.4.2.2). Catalysed by phosphoglucomutase: PMN2A_1440.
- alpha-D-Glucose 6-phosphate <=> beta-D-Glucose 6-phosphate (R02739, EC 5.1.3.15, 5.3.1.9). Catalysed by glucose-6-phosphate 1-epimerase: PMN2A_1173; glucose-6-phosphate isomerase: PMN2A_0320.
- beta-D-Glucose 6-phosphate <=> D-Glucono-1,5-lactone 6-phosphate. beta-D-Glucose 6-phosphate + NADP+ <=> D-Glucono-1,5-lactone 6-phosphate + NADPH + H+ (R02736, EC 1.1.1.363, 1.1.1.49). Catalysed by glucose-6-phosphate 1-dehydrogenase: PMN2A_0676.
- D-Glucono-1,5-lactone 6-phosphate <=> 6-Phospho-D-gluconate. D-Glucono-1,5-lactone 6-phosphate + H2O <=> 6-Phospho-D-gluconate (R02035, EC 3.1.1.31). Catalysed by 6-phosphogluconolactonase: PMN2A_0177.
- 6-Phospho-D-gluconate <=> D-Ribulose 5-phosphate. 6-Phospho-D-gluconate + NADP+ <=> D-Ribulose 5-phosphate + CO2 + NADPH + H+ (R01528, EC 1.1.1.44). Catalysed by 6-phosphogluconate dehydrogenase: PMN2A_0176.
- 6-Phospho-D-gluconate <=> D-Ribulose 5-phosphate. 6-Phospho-D-gluconate + NAD+ <=> D-Ribulose 5-phosphate + CO2 + NADH + H+ (R10221, EC 1.1.1.343). Catalysed by 6-phosphogluconate dehydrogenase: PMN2A_0176.
- beta-D-Glucose 6-phosphate <=> D-Glucono-1,5-lactone 6-phosphate. beta-D-Glucose 6-phosphate + NAD+ <=> D-Glucono-1,5-lactone 6-phosphate + NADH + H+ (R10907, EC 1.1.1.363). Catalysed by glucose-6-phosphate 1-dehydrogenase: PMN2A_0676.
- alpha-D-Glucose 6-phosphate <=> beta-D-Fructose 6-phosphate (R02740, EC 5.3.1.9). Catalysed by glucose-6-phosphate isomerase: PMN2A_0320.
- alpha-D-Glucose 6-phosphate <=> D-Fructose 6-phosphate (R13199, EC 5.3.1.9). Catalysed by glucose-6-phosphate isomerase: PMN2A_0320.
- D-Glucose 1-phosphate <=> D-Glucose 6-phosphate (R08639, EC 5.4.2.2). Catalysed by phosphoglucomutase: PMN2A_1440.
- D-Glucose 6-phosphate <=> D-Glucose. ATP + D-Glucose <=> ADP + D-Glucose 6-phosphate (R00299, EC 2.7.1.2). Catalysed by glucokinase: PMN2A_0032.
- D-Glucose 6-phosphate <=> D-Fructose 6-phosphate (R00771, EC 5.3.1.9). Catalysed by glucose-6-phosphate isomerase: PMN2A_0320.
- 1D-myo-Inositol 3-phosphate <=> myo-Inositol. 1D-myo-Inositol 3-phosphate + H2O <=> myo-Inositol + Orthophosphate (R01187, EC 3.1.3.25). Catalysed by myo-inositol-1(or 4)-monophosphatase: PMN2A_0308, PMN2A_1464.
- Starch <=> D-Glucose 1-phosphate. Starch + Orthophosphate <=> Amylose + D-Glucose 1-phosphate (R02111, EC 2.4.1.1). Catalysed by glycogen phosphorylase: PMN2A_1176; 4-alpha-glucanotransferase: PMN2A_0669.
- L-Homoserine <=> O-Succinyl-L-homoserine. Succinyl-CoA + L-Homoserine <=> CoA + O-Succinyl-L-homoserine (R01777, EC 2.3.1.46). Catalysed by homoserine O-succinyltransferase/O-acetyltransferase: PMN2A_0084.
- O-Succinyl-L-homoserine <=> Succinate + L-Cystathionine. O-Succinyl-L-homoserine + L-Cysteine <=> L-Cystathionine + Succinate (R03260, EC 2.5.1.48). Catalysed by cystathionine gamma-synthase: PMN2A_1742, PMN2A_1743.
- L-Threonine <=> 2-Oxobutanoate. L-Threonine <=> 2-Oxobutanoate + Ammonia (R00996, EC 4.3.1.19). Catalysed by threonine dehydratase: PMN2A_0299.
- (2'S)-Deoxymyxol 2'-alpha-L-fucoside <=> (3R,2'S)-Myxol 2'-alpha-L-fucoside (R07556, EC 1.14.13.-). Catalysed by beta-carotene hydroxylase: PMN2A_1603.
- Geranyl diphosphate <=> all-trans-Nonaprenyl diphosphate. Geranyl diphosphate + 7 Isopentenyl diphosphate <=> all-trans-Nonaprenyl diphosphate + 7 Diphosphate (R09250, EC 2.5.1.84). Catalysed by all-trans-nonaprenyl-diphosphate synthase: PMN2A_0055.
- Links Echinenone and 3'-Hydroxyechinenone. Echinenone + 2 Reduced ferredoxin + H+ + Oxygen <=> 3'-Hydroxyechinenone + 2 Oxidized ferredoxin + H2O (R07561, EC 1.14.13.-). Catalysed by beta-carotene hydroxylase: PMN2A_1603.
- Penicillin <=> Penicilloic acid. Penicillin + H2O <=> Penicilloic acid (R06363, EC 3.5.2.6). Catalysed by beta-lactamase class A: PMN2A_0697.
- Fe-coproporphyrin III <=> Coproporphyrin III. Fe-coproporphyrin III + 2 H+ <=> Coproporphyrin III + Fe2+ (R11329, EC 4.99.1.9). Catalysed by protoporphyrin/coproporphyrin ferrochelatase: PMN2A_1857.
- Aminofructose 6-phosphate <=> Iminoerythrose 4-phosphate. Aminofructose 6-phosphate + D-Ribose 5-phosphate <=> Iminoerythrose 4-phosphate + Sedoheptulose 7-phosphate (R06590, EC 2.2.1.1). Catalysed by transketolase: PMN2A_1187.
- AMP <=> ADP. ATP + AMP <=> 2 ADP (R00127, EC 2.7.4.3). Catalysed by adenylate kinase: PMN2A_1110.
- IMP <=> 1-(5'-Phosphoribosyl)-5-formamido-4-imidazolecarboxamide. IMP + H2O <=> 1-(5'-Phosphoribosyl)-5-formamido-4-imidazolecarboxamide (R01127, EC 3.5.4.10). Catalysed by phosphoribosylaminoimidazolecarboxamide formyltransferase / IMP cyclohydrolase: PMN2A_1632.
- IMP <=> Xanthosine 5'-phosphate. IMP + NAD+ + H2O <=> Xanthosine 5'-phosphate + NADH + H+ (R01130, EC 1.1.1.205). Catalysed by IMP dehydrogenase: PMN2A_0690.
- Xanthosine 5'-phosphate <=> Xanthosine. Xanthosine 5'-phosphate + H2O <=> Xanthosine + Orthophosphate (R02719, EC 3.1.3.5). Catalysed by 5'/3'-nucleotidase: PMN2A_0837.
- L-Asparagine <=> L-Aspartate. L-Asparagine + H2O <=> L-Aspartate + Ammonia (R00485, EC 3.5.1.1). Catalysed by L-asparaginase: PMN2A_0222.
- Sulfate <=> Adenylyl sulfate. ATP + Sulfate <=> Diphosphate + Adenylyl sulfate (R00529, EC 2.7.7.4). Catalysed by sulfate adenylyltransferase: PMN2A_1596.
- 5-Phosphoribosylamine <=> 5-Phospho-alpha-D-ribose 1-diphosphate. 5-Phosphoribosylamine + Diphosphate + L-Glutamate <=> L-Glutamine + 5-Phospho-alpha-D-ribose 1-diphosphate + H2O (R01072, EC 2.4.2.14). Catalysed by amidophosphoribosyltransferase: PMN2A_1331.
- L-Leucine <=> 4-Methyl-2-oxopentanoate. L-Leucine + 2-Oxoglutarate <=> 4-Methyl-2-oxopentanoate + L-Glutamate (R01090, EC 2.6.1.42). Catalysed by branched-chain amino acid aminotransferase: PMN2A_0332, PMN2A_1295.
- beta-D-Glucose <=> beta-D-Glucose 6-phosphate. ATP + beta-D-Glucose <=> ADP + beta-D-Glucose 6-phosphate (R01600, EC 2.7.1.2). Catalysed by glucokinase: PMN2A_0032.
- alpha-D-Glucose <=> alpha-D-Glucose 6-phosphate. ATP + alpha-D-Glucose <=> ADP + alpha-D-Glucose 6-phosphate (R01786, EC 2.7.1.2). Catalysed by glucokinase: PMN2A_0032.
- N-Acetylornithine <=> N-Acetyl-L-glutamate 5-semialdehyde. N-Acetylornithine + 2-Oxoglutarate <=> N-Acetyl-L-glutamate 5-semialdehyde + L-Glutamate (R02283, EC 2.6.1.11). Catalysed by acetylornithine/N-succinyldiaminopimelate aminotransferase: PMN2A_0867.
- Prunasin <=> Mandelonitrile. Prunasin + H2O <=> Mandelonitrile + D-Glucose (R02558, EC 3.2.1.21). Catalysed by beta-glucosidase: PMN2A_1481.
- Prunasin <=> Amygdalin. Prunasin + D-Glucose <=> Amygdalin + H2O (R02985, EC 3.2.1.21). Catalysed by beta-glucosidase: PMN2A_1481.
- 5-Phosphoribosylamine <=> 5'-Phosphoribosylglycinamide. ATP + 5-Phosphoribosylamine + Glycine <=> ADP + Orthophosphate + 5'-Phosphoribosylglycinamide (R04144, EC 6.3.4.13). Catalysed by phosphoribosylamine---glycine ligase: PMN2A_0911.
- 5'-Phosphoribosylglycinamide <=> 5'-Phosphoribosyl-N-formylglycinamide. 10-Formyltetrahydrofolate + 5'-Phosphoribosylglycinamide <=> Tetrahydrofolate + 5'-Phosphoribosyl-N-formylglycinamide (R04325, EC 2.1.2.2). Catalysed by phosphoribosylglycinamide formyltransferase 1: PMN2A_0319, PMN2A_0821.
- 5'-Phosphoribosyl-N-formylglycinamide <=> 2-(Formamido)-N1-(5'-phosphoribosyl)acetamidine. ATP + 5'-Phosphoribosyl-N-formylglycinamide + L-Glutamine + H2O <=> ADP + Orthophosphate + 2-(Formamido)-N1-(5'-phosphoribosyl)acetamidine + L-Glutamate (R04463, EC 6.3.5.3). Catalysed by phosphoribosylformylglycinamidine synthase subunit PurS: PMN2A_0186; phosphoribosylformylglycinamidine synthase subunit PurQ / glutaminase: PMN2A_0187; phosphoribosylformylglycinamidine synthase subunit PurL: PMN2A_1330.
- 2-(Formamido)-N1-(5'-phosphoribosyl)acetamidine <=> Aminoimidazole ribotide. ATP + 2-(Formamido)-N1-(5'-phosphoribosyl)acetamidine <=> ADP + Orthophosphate + Aminoimidazole ribotide (R04208, EC 6.3.3.1). Catalysed by phosphoribosylformylglycinamidine cyclo-ligase: PMN2A_1164.
- Aminoimidazole ribotide <=> 5-Carboxyamino-1-(5-phospho-D-ribosyl)imidazole. ATP + Aminoimidazole ribotide + HCO3- <=> ADP + Orthophosphate + 5-Carboxyamino-1-(5-phospho-D-ribosyl)imidazole (R07404, EC 6.3.4.18). Catalysed by 5-(carboxyamino)imidazole ribonucleotide synthase: PMN2A_0117.
- 5-Carboxyamino-1-(5-phospho-D-ribosyl)imidazole <=> 1-(5-Phospho-D-ribosyl)-5-amino-4-imidazolecarboxylate (R07405, EC 5.4.99.18). Catalysed by 5-(carboxyamino)imidazole ribonucleotide mutase: PMN2A_1534.
- 1-(5-Phospho-D-ribosyl)-5-amino-4-imidazolecarboxylate <=> 1-(5'-Phosphoribosyl)-5-amino-4-(N-succinocarboxamide)-imidazole. ATP + 1-(5-Phospho-D-ribosyl)-5-amino-4-imidazolecarboxylate + L-Aspartate <=> ADP + Orthophosphate + 1-(5'-Phosphoribosyl)-5-amino-4-(N-succinocarboxamide)-imidazole (R04591, EC 6.3.2.6). Catalysed by phosphoribosylaminoimidazole-succinocarboxamide synthase: PMN2A_0910.
- 1-(5'-Phosphoribosyl)-5-amino-4-(N-succinocarboxamide)-imidazole <=> 1-(5'-Phosphoribosyl)-5-amino-4-imidazolecarboxamide. 1-(5'-Phosphoribosyl)-5-amino-4-(N-succinocarboxamide)-imidazole <=> Fumarate + 1-(5'-Phosphoribosyl)-5-amino-4-imidazolecarboxamide (R04559, EC 4.3.2.2). Catalysed by adenylosuccinate lyase: PMN2A_0996.
- 1-(5'-Phosphoribosyl)-5-amino-4-imidazolecarboxamide <=> 1-(5'-Phosphoribosyl)-5-formamido-4-imidazolecarboxamide. 10-Formyltetrahydrofolate + 1-(5'-Phosphoribosyl)-5-amino-4-imidazolecarboxamide <=> Tetrahydrofolate + 1-(5'-Phosphoribosyl)-5-formamido-4-imidazolecarboxamide (R04560, EC 2.1.2.3). Catalysed by phosphoribosylaminoimidazolecarboxamide formyltransferase / IMP cyclohydrolase: PMN2A_1632.
- 5'-Phosphoribosylglycinamide <=> 5'-Phosphoribosyl-N-formylglycinamide. Formate + ATP + 5'-Phosphoribosylglycinamide <=> ADP + Orthophosphate + 5'-Phosphoribosyl-N-formylglycinamide (R06974, EC 6.3.1.21). Catalysed by phosphoribosylglycinamide formyltransferase 2: PMN2A_0503.
- Chlorophyllide <=> Protochlorophyllide. Chlorophyllide + NADP+ <=> Protochlorophyllide + NADPH + H+ (R03845, EC 1.3.1.33). Catalysed by protochlorophyllide reductase: PMN2A_0074, PMN2A_0729, PMN2A_1871.
- Chlorophyllide <=> Protochlorophyllide. Chlorophyllide + Oxidized ferredoxin + 2 ADP + 2 Orthophosphate <=> Protochlorophyllide + Reduced ferredoxin + 2 ATP + 2 H2O (R06282, EC 1.3.7.7). Catalysed by light-independent protochlorophyllide reductase subunit L: PMN2A_1872; light-independent protochlorophyllide reductase subunit N: PMN2A_1873; light-independent protochlorophyllide reductase subunit B: PMN2A_1874.
- Chlorophyllide <=> Chlorophyll a. Chlorophyllide + Phytyl diphosphate <=> Chlorophyll a + Diphosphate (R06284, EC 2.5.1.62). Catalysed by chlorophyll/bacteriochlorophyll a synthase: PMN2A_1759.
- Chlorophyllide b <=> Chlorophyll b. Chlorophyllide b + Phytyl diphosphate <=> Chlorophyll b + Diphosphate (R09067, EC 2.5.1.62). Catalysed by chlorophyll/bacteriochlorophyll a synthase: PMN2A_1759.
- Bacteriochlorophyllide a <=> Geranylgeranyl bacteriochlorophyllide a. Geranylgeranyl diphosphate + Bacteriochlorophyllide a <=> Geranylgeranyl bacteriochlorophyllide a + Diphosphate (R11514, EC 2.5.1.133). Catalysed by chlorophyll/bacteriochlorophyll a synthase: PMN2A_1759.
- Divinyl chlorophyllide a <=> Divinylprotochlorophyllide. Divinyl chlorophyllide a + NADP+ <=> Divinylprotochlorophyllide + NADPH + H+ (R06286, EC 1.3.1.33). Catalysed by protochlorophyllide reductase: PMN2A_0074, PMN2A_0729, PMN2A_1871.
- Bacteriochlorophyll a <=> Geranylgeranyl bacteriochlorophyllide a. Bacteriochlorophyll a + 3 NADP+ <=> Geranylgeranyl bacteriochlorophyllide a + 3 NADPH + 3 H+ (R11226, EC 1.3.1.111). Catalysed by geranylgeranyl diphosphate/geranylgeranyl-bacteriochlorophyllide a reductase: PMN2A_0164.
- D-Fructose <=> D-Fructose 6-phosphate. ATP + D-Fructose <=> ADP + D-Fructose 6-phosphate (R00760, EC 2.7.1.4). Catalysed by fructokinase: PMN2A_1204.
- UDP-glucose <=> Sucrose 6'-phosphate. UDP-glucose + D-Fructose 6-phosphate <=> UDP + Sucrose 6'-phosphate (R00766, EC 2.4.1.14). Catalysed by sucrose-phosphate synthase: PMN2A_1322.
- Links UDP-glucose and UDP-6-sulfoquinovose. UDP-glucose + Sulfite <=> UDP-6-sulfoquinovose + H2O (R05775, EC 3.13.1.1). Catalysed by UDP-sulfoquinovose synthase: PMN2A_1264.
- Prephytoene diphosphate <=> all-trans-Phytoene + Diphosphate (R07270, EC 2.5.1.32). Catalysed by 15-cis-phytoene synthase: PMN2A_1509.
- Enzyme N6-(dihydrolipoyl)lysine + NAD+ <=> Enzyme N6-(lipoyl)lysine + NADH + H+ (R07618, EC 1.8.1.4). Catalysed by dihydrolipoyl dehydrogenase: PMN2A_0864.

Other genes on the map
- PMN2A_1501: phosphate:acyl-[acyl carrier protein] acyltransferase [K03621; EC 2.3.1.274]

The pathway described above: Biosynthesis of secondary metabolites - Prochlorococcus marinus NATL2A
KEGG pathway pmn01110

Modules complete in this genome
- Lysine biosynthesis, DAP aminotransferase pathway, aspartate => lysine (M00527)
- Valine/isoleucine biosynthesis, pyruvate => valine / 2-oxobutanoate => isoleucine (M00019)
- Cysteine biosynthesis, serine => cysteine (M00021)
- Threonine biosynthesis, aspartate => homoserine => threonine (M00018)
- Heme biosynthesis, plants and bacteria, glutamate => heme (M00121)
- Lycopene biosynthesis, geranylgeranyl-PP => lycopene (M00097)
- Leucine biosynthesis, 2-oxoisovalerate => 2-oxoisocaproate (M00432)
- dTDP-L-Rha biosynthesis, Glc-1P => dTDP-L-Rha (M00793)
- Zeaxanthin biosynthesis, lycopene => beta-carotene => zeaxanthin (M01045)
